Drug metabolism - cytochrome P450 in Lacticaseibacillus rhamnosus
Subsystem of Lactobacillus rhamnosus strain Lrh9 (Tjmoutinho/Lactobacillus), a genome-scale metabolic model of Lacticaseibacillus rhamnosus. It holds 3 reactions and 2 genes.
The model file names no subsystems; reactions are grouped by the subsystem or pathway that their identifiers have in BiGG, VMH, KEGG or MetaCyc, so a group may be only a fragment of its pathway.

reaction | equation | compartment | EC | gene rule | PMID
rxn11838_c: 4-hydroxy-5-phenyltetrahydro-1,3-oxazin-2-one:NAD+ oxidoreductase | NAD + 4-Hydroxy-5-phenyltetrahydro-1,3-oxazin-2-one <=> NADH + H+ + 5-Phenyl-1,3-oxazinane-2,4-dione | cytosol | 1.1.1.1 | 47715_._150_._peg_._1520 or 47715_._150_._peg_._2473 | -
rxn11809_c: alcophosphamide:NAD+ oxidoreductase | NADH + H+ + Aldophosphamide <=> NAD + Alcophosphamide | cytosol | 1.1.1.1 | 47715_._150_._peg_._1520 or 47715_._150_._peg_._2473 | -
rxn11834_c: 2-phenyl-1,3-propanediol monocarbamate:NAD+ oxidoreductase | NAD + 2-Phenyl-1,3-propanediol monocarbamate <=> NADH + H+ + 3-Carbamoyl-2-phenylpropionaldehyde | cytosol | 1.1.1.1 | 47715_._150_._peg_._1520 or 47715_._150_._peg_._2473 | -